Lreu_LR6 (Lactobacillus_reuteri_MM41A_GEM): genome-scale metabolic model of Limosilactobacillus reuteri

The model has 985 reactions, 888 metabolites and 961 genes. Metabolites by compartment: cytosol 736, extracellular space 107, default 45.
The model file names no subsystems; reactions are grouped by the subsystem or pathway that their identifiers have in BiGG, VMH, KEGG or MetaCyc, so a group may be only a fragment of its pathway.

Subsystems (reactions, genes):
- Transport: 109, 206
- Exchange and demand reactions: 105, 0
- Reactions with no subsystem: 96, 116
- Cofactor and Prosthetic Group Biosynthesis: 91, 94
- Cell Envelope Biosynthesis: 87, 41
- Nucleotide Salvage Pathway: 79, 72
- Alternate Carbon Metabolism: 48, 92
- Transport, extracellular: 40, 23
- Membrane Lipid Metabolism: 25, 26
- Glycerophospholipid metabolism: 25, 11
- Purine and Pyrimidine Biosynthesis: 21, 34
- tRNA charging: 19, 24
- Tyrosine, Tryptophan, and Phenylalanine Metabolism: 16, 24
- Glycolysis / Gluconeogenesis: 16, 54
- Amino Acid Metabolism: 15, 13
- Methionine Metabolism: 15, 17
- Arginine and proline metabolism: 14, 23
- Threonine and Lysine Metabolism: 14, 26
- Folate Metabolism: 11, 15
- Citric Acid Cycle: 9, 23
- Pentose phosphate pathway: 8, 15
- Oxidative Phosphorylation: 8, 15
- Sterol Biosynthesis: 7, 5
- Alanine and Aspartate Metabolism: 6, 9
- Glycine and Serine Metabolism: 6, 13
- Peptidoglycan Metabolism: 6, 4
- Pyruvate metabolism: 5, 20
- Anaplerotic Reactions: 5, 8
- Nitrogen metabolism: 4, 7
- Cysteine Metabolism: 4, 8
- Purine metabolism: 4, 7
- Metabolite Repair: 4, 2
- Butanoate metabolism: 3, 1
- Nucleotide Metabolism: 3, 5
- Fatty Acid Metabolism: 3, 1
- Pyrimidine metabolism: 3, 2
- Valine, leucine and isoleucine degradation: 3, 4
- Carbohydrate Metabolism: 2, 3
- Nucleotides and nucleic acids: 2, 3
- Thiamine metabolism: 2, 4
- Methylglyoxal Metabolism: 2, 5
- Membrane bioenergetics: 2, 11
- Riboflavin metabolism: 2, 2
- Amino acids and related molecules: 2, 3
- Cholesterol metabolism: 2, 3
- Carbohydrates and related molecules: 2, 2
- Teichoic acid biosynthesis: 2, 2
- Galactose metabolism: 2, 2
- Glutamate metabolism: 2, 3
- Glycerolipid metabolism: 2, 8
- Histidine metabolism: 2, 4
- Selenoamino acid metabolism: 2, 4
- Transport of unknown mechanism: 1, 0
- IMP Biosynthesis: 1, 3
- 1 2 Propanediol Catabolism: 1, 2
- Peptidoglycan biosynthesis: 1, 2
- Coenzymes and prosthetic groups: 1, 1
- ATP-driven transport: 1, 2
- Biomass and maintenance functions: 1, 2
- Transport, Inner Membrane: 1, 16
- Folate biosynthesis: 1, 1
- Putative Transporters: 1, 1
- Glyoxylate Metabolism: 1, 1
- Starch and sucrose metabolism: 1, 6
- Nicotinate and nicotinamide metabolism: 1, 3
- Vitamins and Cofactor Biosynthesis: 1, 1
- Porphyrin and chlorophyll metabolism: 1, 2
- PEP-dependent transporter: 1, 9
- Tryptophan metabolism: 1, 3
- Polyprenyl Metabolism: 1, 1

Biomass reaction Biomass equation LLA specific: 0.0064 capsular polysaccharide linkage unit LRE specific [default] + 0.00074 DNA composition lactis specific [cytosol] + 0.00015 Lipoteichoic acid n16 with 0 38 ala and 062 gal [cytosol] + 0.119 Peptidoglycan [cytosol] + 0.004201 Protein for biomass lactis specific v3 [cytosol] + 0.00329 RNA biosynthesis lactis [cytosol] + 39.4 ATP [cytosol] + 0.000138 Cardiolipin lactis specific [cytosol] + 0.0002 Coenzyme A [cytosol] + 9.6e-05 Diglucosyl 1 2 diacylglycerol [cytosol] + 39.4 H2O [cytosol] + 1.3e-05 1 lysyl phosphatidyl glycerol LRE specific [default] + 1.3e-05 Monoglucosyl 1 2 diacylglycerol [cytosol] + 0.002 Nicotinamide adenine dinucleotide [cytosol] + 6.1e-05 Phospatidylglycerol Lactis specific [cytosol] + 1e-05 5,6,7,8-Tetrahydrofolate [cytosol] + 1e-05 Thiamine diphosphate [cytosol] + 0.0002 Undecaprenyl diphosphate [cytosol] => 39.4 ADP [cytosol] + 39.4 H+ [cytosol] + 39.4 Phosphate [cytosol]

Biomass reaction Biomass equation LLA specific: 0.0064 capsular polysaccharide linkage unit LRE specific [default] + 0.00074 DNA composition lactis specific [cytosol] + 0.00015 Lipoteichoic acid n16 with 0 38 ala and 062 gal [cytosol] + 0.119 Peptidoglycan [cytosol] + 0.004201 Protein for biomass lactis specific v3 [cytosol] + 0.00329 RNA biosynthesis lactis [cytosol] + 0.000138 Cardiolipin lactis specific [cytosol] + 0.0002 Coenzyme A [cytosol] + 9.6e-05 Diglucosyl 1 2 diacylglycerol [cytosol] + H2O [cytosol] + 1.3e-05 1 lysyl phosphatidyl glycerol LRE specific [default] + 1.3e-05 Monoglucosyl 1 2 diacylglycerol [cytosol] + 0.002 Nicotinamide adenine dinucleotide [cytosol] + 6.1e-05 Phospatidylglycerol Lactis specific [cytosol] + 1e-05 5,6,7,8-Tetrahydrofolate [cytosol] + 1e-05 Thiamine diphosphate [cytosol] + 0.0002 Undecaprenyl diphosphate [cytosol] =>